Fatty acid synthesis in Enterococcus avium ATCC 14025
Subsystem of AGORA 1.03 Enterococcus avium ATCC 14025, a genome-scale metabolic model of Enterococcus avium ATCC 14025. It holds 101 reactions and 10 genes.

- cis-dec-3-enoyl-[acyl-carrier protein] (n-C10:1) + proton + Malonyl-[acyl-carrier protein] → 3-oxo-cis-dodec-5-enoyl-[acyl-carrier protein] + acyl carrier protein + carbon dioxide in the cytosol. 3-oxoacyl-[acyl-carrier-protein] synthase (n-C12:1) (EC 2.3.1.41), no gene assigned.
- acyl carrier protein + ATP + laurate → AMP + Dodecanoyl-ACP (n-C12:0ACP) + Diphosphate in the cytosol. acyl-[acyl-carrier-protein] synthetase  (n-C12:0) (EC 6.2.1.), no gene assigned.
- Dodecanoyl-ACP (n-C12:0ACP) + proton + Malonyl-[acyl-carrier protein] → 3-Oxotetradecanoyl-[acyl-carrier protein] + acyl carrier protein + carbon dioxide in the cytosol. 3-oxoacyl-[acyl-carrier-protein] synthase (n-C14:0) (EC 2.3.1.86), encoded by g.29873.CDS.2308 and g.29873.CDS.2819.
- 3-Oxotetradecanoyl-[acyl-carrier protein] + proton + Nicotinamide adenine dinucleotide phosphate - reduced ⇌ (R)-3-Hydroxytetradecanoyl-[acyl-carrier protein] + Nicotinamide adenine dinucleotide phosphate in the cytosol. 3-oxoacyl-[acyl-carrier-protein] reductase (n-C14:0) (EC 1.1.1.100, 2.3.1.-, 2.3.1.85), encoded by g.29873.CDS.266 or g.29873.CDS.3491 or g.29873.CDS.2973 or g.29873.CDS.340 or g.29873.CDS.2513 or g.29873.CDS.168.
- 2-methylpropionyl-ACP,isobutyryl-ACP + proton + Malonyl-[acyl-carrier protein] → 4-methyl-3-oxo-pentanoyl-ACP + acyl carrier protein + carbon dioxide in the cytosol. 2-methylpropionyl-ACPmalonyl-[acyl-carrier-protein] C-acyltransferase (decarboxylating), encoded by g.29873.CDS.2308 and g.29873.CDS.2819.
- 4-methyl-3-oxo-pentanoyl-ACP + proton + Nicotinamide adenine dinucleotide phosphate - reduced ⇌ 4-methyl-3-hydroxy-pentanoyl-ACP + Nicotinamide adenine dinucleotide phosphate in the cytosol. 4-methyl-3-oxo-pentanoyl-ACPNADP+ oxidoreductase, encoded by g.29873.CDS.2513 or g.29873.CDS.168 or g.29873.CDS.266 or g.29873.CDS.3491 or g.29873.CDS.2973 or g.29873.CDS.340.
- 3-methylbutanoyl-ACP,isovaleryl-ACP + proton + Malonyl-[acyl-carrier protein] → 5-methyl-3-oxo-hexanoyl-ACP + acyl carrier protein + carbon dioxide in the cytosol. 3-methylbutanoyl-ACPmalonyl-[acyl-carrier-protein] C-acyltransferase (decarboxylating), encoded by g.29873.CDS.2819 and g.29873.CDS.2308.
- 5-methyl-3-oxo-hexanoyl-ACP + proton + Nicotinamide adenine dinucleotide phosphate - reduced ⇌ 5-methyl-3-hydroxy-hexanoyl-ACP + Nicotinamide adenine dinucleotide phosphate in the cytosol. 5-methyl-3-oxo-hexanoyl-ACPNADP+ oxidoreductase, encoded by g.29873.CDS.2513 or g.29873.CDS.168 or g.29873.CDS.266 or g.29873.CDS.3491 or g.29873.CDS.2973 or g.29873.CDS.340.
- 5-methyl-3-hydroxy-hexanoyl-ACP → 5-methyl-trans-hex-2-enoyl-ACP + Water in the cytosol. 5-methyl-3-hydroxy-hexanoyl-ACP hydro-lyase, encoded by unknown gene.
- 5-methyl-trans-hex-2-enoyl-ACP + proton + Nicotinamide adenine dinucleotide - reduced → 5-methyl-hexanoyl-ACP + Nicotinamide adenine dinucleotide in the cytosol. 5-methyl-trans-hex-2-enoyl-ACPNAD+ oxidoreductase (A-specific), encoded by g.29873.CDS.3455.
- 5-methyl-hexanoyl-ACP + proton + Malonyl-[acyl-carrier protein] → 7-methyl-3-oxo-octanoyl-ACP + acyl carrier protein + carbon dioxide in the cytosol. 5-methyl-hexanoyl-ACPmalonyl-[acyl-carrier-protein] C-acyltransferase (decarboxylating), encoded by g.29873.CDS.2819 and g.29873.CDS.2308.
- 7-methyl-3-oxo-octanoyl-ACP + proton + Nicotinamide adenine dinucleotide phosphate - reduced ⇌ 7-methyl-3-hydroxy-octanoyl-ACP + Nicotinamide adenine dinucleotide phosphate in the cytosol. 7-methyl-3-oxo-octanoyl-ACPNADP+ oxidoreductase, encoded by g.29873.CDS.266 or g.29873.CDS.2973 or g.29873.CDS.3491 or g.29873.CDS.340 or g.29873.CDS.2513 or g.29873.CDS.168.
- 7-methyl-3-hydroxy-octanoyl-ACP → 7-methyl-trans-oct-2-enoyl-ACP + Water in the cytosol. 7-methyl-3-hydroxy-octanoyl-ACP hydro-lyase, encoded by unknown gene.
- 7-methyl-trans-oct-2-enoyl-ACP + proton + Nicotinamide adenine dinucleotide - reduced → 7-methyl-octanoyl-ACP + Nicotinamide adenine dinucleotide in the cytosol. 7-methyl-trans-oct-2-enoyl-ACPNAD+ oxidoreductase (A-specific), encoded by g.29873.CDS.3455.
- 7-methyl-octanoyl-ACP + proton + Malonyl-[acyl-carrier protein] → 9-methyl-3-oxo-decanoyl-ACP + acyl carrier protein + carbon dioxide in the cytosol. 7-methyl-octanoyl-ACPmalonyl-[acyl-carrier-protein] C-acyltransferase (decarboxylating), encoded by g.29873.CDS.2308 and g.29873.CDS.2819.
- 9-methyl-3-oxo-decanoyl-ACP + proton + Nicotinamide adenine dinucleotide phosphate - reduced ⇌ 9-methyl-3-hydroxy-decanoyl-ACP + Nicotinamide adenine dinucleotide phosphate in the cytosol. 9-methyl-3-oxo-decanoyl-ACPNADP+ oxidoreductase, encoded by g.29873.CDS.340 or g.29873.CDS.2973 or g.29873.CDS.3491 or g.29873.CDS.266 or g.29873.CDS.168 or g.29873.CDS.2513.
- 9-methyl-3-hydroxy-decanoyl-ACP → 9-methyl-trans-dec-2-enoyl-ACP + Water in the cytosol. 9-methyl-3-hydroxy-decanoyl-ACP hydro-lyase, encoded by unknown gene.
- 9-methyl-trans-dec-2-enoyl-ACP + proton + Nicotinamide adenine dinucleotide - reduced → 9-methyl-decanoyl-ACP + Nicotinamide adenine dinucleotide in the cytosol. 9-methyl-trans-dec-2-enoyl-ACPNAD+ oxidoreductase (A-specific), encoded by g.29873.CDS.3455.
- 9-methyl-decanoyl-ACP + proton + Malonyl-[acyl-carrier protein] → 11-methyl-3-oxo-dodecanoyl-ACP + acyl carrier protein + carbon dioxide in the cytosol. 9-methyl-decanoyl-ACPmalonyl-[acyl-carrier-protein] C-acyltransferase (decarboxylating), encoded by g.29873.CDS.2308 and g.29873.CDS.2819.
- 11-methyl-3-oxo-dodecanoyl-ACP + proton + Nicotinamide adenine dinucleotide phosphate - reduced ⇌ 11-methyl-3-hydroxy-dodecanoyl-ACP + Nicotinamide adenine dinucleotide phosphate in the cytosol. 11-methyl-3-oxo-dodecanoyl-ACPNADP+ oxidoreductase, encoded by g.29873.CDS.168 or g.29873.CDS.2513 or g.29873.CDS.340 or g.29873.CDS.266 or g.29873.CDS.2973 or g.29873.CDS.3491.
- 11-methyl-3-hydroxy-dodecanoyl-ACP → 11-methyl-trans-dodec-2-enoyl-ACP + Water in the cytosol. 11-methyl-3-hydroxy-dodecanoyl-ACP hydro-lyase, encoded by unknown gene.
- 11-methyl-trans-dodec-2-enoyl-ACP + proton + Nicotinamide adenine dinucleotide - reduced → 11-methyl-dodecanoyl-ACP + Nicotinamide adenine dinucleotide in the cytosol. 11-methyl-trans-dodec-2-enoyl-ACPNAD+ oxidoreductase (A-specific), encoded by g.29873.CDS.3455.
- 11-methyl-dodecanoyl-ACP + proton + Malonyl-[acyl-carrier protein] → 13-methyl-3-oxo-tetra-decanoyl-ACP + acyl carrier protein + carbon dioxide in the cytosol. 11-methyl-dodecanoyl-ACPmalonyl-[acyl-carrier-protein] C-acyltransferase (decarboxylating), encoded by g.29873.CDS.2819 and g.29873.CDS.2308.
- 13-methyl-3-oxo-tetra-decanoyl-ACP + proton + Nicotinamide adenine dinucleotide phosphate - reduced ⇌ 13-methyl-3-hydroxy-tetra-decanoyl-ACP + Nicotinamide adenine dinucleotide phosphate in the cytosol. 13-methyl-3-oxo-tetra-decanoyl-ACPNADP+ oxidoreductase, encoded by g.29873.CDS.2513 or g.29873.CDS.168 or g.29873.CDS.2973 or g.29873.CDS.3491 or g.29873.CDS.266 or g.29873.CDS.340.
- 13-methyl-3-hydroxy-tetra-decanoyl-ACP → 13-methyl-trans-tetra-dec-2-enoyl-ACP + Water in the cytosol. 13-methyl-3-hydroxy-tetra-decanoyl-ACP hydro-lyase, encoded by unknown gene.
- 13-methyl-trans-tetra-dec-2-enoyl-ACP + proton + Nicotinamide adenine dinucleotide - reduced → 13-methyl-tetra-decanoyl-ACP + Nicotinamide adenine dinucleotide in the cytosol. 13-methyl-trans-tetra-dec-2-enoyl-ACPNAD+ oxidoreductase (A-specific), encoded by g.29873.CDS.3455.
- 13-methyl-tetra-decanoyl-ACP + proton + Malonyl-[acyl-carrier protein] → 15-methyl-3-oxo-hexa-decanoyl-ACP + acyl carrier protein + carbon dioxide in the cytosol. 13-methyl-tetra-decanoyl-ACPmalonyl-[acyl-carrier-protein] C-acyltransferase (decarboxylating), encoded by g.29873.CDS.2819 and g.29873.CDS.2308.
- 15-methyl-3-oxo-hexa-decanoyl-ACP + proton + Nicotinamide adenine dinucleotide phosphate - reduced ⇌ 15-methyl-3-hydroxy-hexa-decanoyl-ACP + Nicotinamide adenine dinucleotide phosphate in the cytosol. 15-methyl-3-oxo-hexa-decanoyl-ACPNADP+ oxidoreductase, encoded by g.29873.CDS.2513 or g.29873.CDS.168 or g.29873.CDS.3491 or g.29873.CDS.2973 or g.29873.CDS.266 or g.29873.CDS.340.
- 15-methyl-3-hydroxy-hexa-decanoyl-ACP → 15-methyl-trans-hexa-dec-2-enoyl-ACP + Water in the cytosol. 15-methyl-3-hydroxy-hexa-decanoyl-ACP hydro-lyase, encoded by unknown gene.
- 15-methyl-trans-hexa-dec-2-enoyl-ACP + proton + Nicotinamide adenine dinucleotide - reduced → 15-methyl-hexa-decanoyl-ACP + Nicotinamide adenine dinucleotide in the cytosol. 15-methyl-trans-hexa-dec-2-enoyl-ACPNAD+ oxidoreductase (A-specific), encoded by g.29873.CDS.3455.
- 2-methylbutanoyl-ACP,2-methylbutyryl-ACP + proton + Malonyl-[acyl-carrier protein] → 4-methyl-3-oxo-hexanoyl-ACP + acyl carrier protein + carbon dioxide in the cytosol. 4-methyl-3-oxo-hexanoyl-ACPmalonyl-[acyl-carrier-protein] C-acyltransferase (decarboxylating), encoded by g.29873.CDS.2308 and g.29873.CDS.2819.
- 4-methyl-3-oxo-hexanoyl-ACP + proton + Nicotinamide adenine dinucleotide phosphate - reduced ⇌ 4-methyl-3-hydroxy-hexanoyl-ACP + Nicotinamide adenine dinucleotide phosphate in the cytosol. 4-methyl-3-oxo-hexanoyl-ACPNADP+ oxidoreductase, encoded by g.29873.CDS.2513 or g.29873.CDS.168 or g.29873.CDS.2973 or g.29873.CDS.3491 or g.29873.CDS.266 or g.29873.CDS.340.
- 4-methyl-3-hydroxy-hexanoyl-ACP → 4-methyl-trans-hex-2-enoyl-ACP + Water in the cytosol. 4-methyl-3-hydroxy-hexanoyl-ACP hydro-lyase, encoded by unknown gene.
- 4-methyl-trans-hex-2-enoyl-ACP + proton + Nicotinamide adenine dinucleotide - reduced → 4-methyl-hexanoyl-ACP + Nicotinamide adenine dinucleotide in the cytosol. 4-methyl-trans-hex-2-enoyl-ACPNAD+ oxidoreductase (A-specific), encoded by g.29873.CDS.3455.
- 4-methyl-hexanoyl-ACP + proton + Malonyl-[acyl-carrier protein] → 6-methyl-3-oxo-octanoyl-ACP + acyl carrier protein + carbon dioxide in the cytosol. 4-methyl-hexanoyl-ACPmalonyl-[acyl-carrier-protein] C-acyltransferase (decarboxylating), encoded by g.29873.CDS.2819 and g.29873.CDS.2308.
- 6-methyl-3-oxo-octanoyl-ACP + proton + Nicotinamide adenine dinucleotide phosphate - reduced ⇌ 6-methyl-3-hydroxy-octanoyl-ACP + Nicotinamide adenine dinucleotide phosphate in the cytosol. 6-methyl-3-oxo-octanoyl-ACPNADP+ oxidoreductase, encoded by g.29873.CDS.266 or g.29873.CDS.2973 or g.29873.CDS.3491 or g.29873.CDS.340 or g.29873.CDS.2513 or g.29873.CDS.168.
- 6-methyl-3-hydroxy-octanoyl-ACP → 6-methyl-trans-oct-2-enoyl-ACP + Water in the cytosol. 6-methyl-3-hydroxy-octanoyl-ACP hydro-lyase, encoded by unknown gene.
- 6-methyl-trans-oct-2-enoyl-ACP + proton + Nicotinamide adenine dinucleotide - reduced → 6-methyl-octanoyl-ACP + Nicotinamide adenine dinucleotide in the cytosol. 6-methyl-trans-oct-2-enoyl-ACPNAD+ oxidoreductase (A-specific), encoded by g.29873.CDS.3455.
- 6-methyl-octanoyl-ACP + proton + Malonyl-[acyl-carrier protein] → 8-methyl-3-oxo-decanoyl-ACP + acyl carrier protein + carbon dioxide in the cytosol. 6-methyl-octanoyl-ACPmalonyl-[acyl-carrier-protein] C-acyltransferase (decarboxylating), encoded by g.29873.CDS.2819 and g.29873.CDS.2308.
- 8-methyl-3-oxo-decanoyl-ACP + proton + Nicotinamide adenine dinucleotide phosphate - reduced ⇌ 8-methyl-3-hydroxy-decanoyl-ACP + Nicotinamide adenine dinucleotide phosphate in the cytosol. 8-methyl-3-oxo-decanoyl-ACPNADP+ oxidoreductase, encoded by g.29873.CDS.266 or g.29873.CDS.2973 or g.29873.CDS.3491 or g.29873.CDS.340 or g.29873.CDS.2513 or g.29873.CDS.168.
- 8-methyl-3-hydroxy-decanoyl-ACP → 8-methyl-trans-dec-2-enoyl-ACP + Water in the cytosol. 8-methyl-3-hydroxy-decanoyl-ACP hydro-lyase, encoded by unknown gene.
- 8-methyl-trans-dec-2-enoyl-ACP + proton + Nicotinamide adenine dinucleotide - reduced → 8-methyl-decanoyl-ACP + Nicotinamide adenine dinucleotide in the cytosol. 8-methyl-trans-dec-2-enoyl-ACPNAD+ oxidoreductase (A-specific), encoded by g.29873.CDS.3455.
- 8-methyl-decanoyl-ACP + proton + Malonyl-[acyl-carrier protein] → 10-methyl-3-oxo-dodecanoyl-ACP + acyl carrier protein + carbon dioxide in the cytosol. 8-methyl-decanoyl-ACPmalonyl-[acyl-carrier-protein] C-acyltransferase (decarboxylating), encoded by g.29873.CDS.2308 and g.29873.CDS.2819.
- 10-methyl-3-oxo-dodecanoyl-ACP + proton + Nicotinamide adenine dinucleotide phosphate - reduced ⇌ 10-methyl-3-hydroxy-dodecanoyl-ACP + Nicotinamide adenine dinucleotide phosphate in the cytosol. 10-methyl-3-oxo-dodecanoyl-ACPNADP+ oxidoreductase, encoded by g.29873.CDS.168 or g.29873.CDS.2513 or g.29873.CDS.340 or g.29873.CDS.266 or g.29873.CDS.2973 or g.29873.CDS.3491.
- 10-methyl-3-hydroxy-dodecanoyl-ACP → 10-methyl-trans-dodec-2-enoyl-ACP + Water in the cytosol. 10-methyl-3-hydroxy-dodecanoyl-ACP hydro-lyase, encoded by unknown gene.
- 10-methyl-trans-dodec-2-enoyl-ACP + proton + Nicotinamide adenine dinucleotide - reduced → 10-methyl-dodecanoyl-ACP + Nicotinamide adenine dinucleotide in the cytosol. 10-methyl-trans-dodec-2-enoyl-ACPNAD+ oxidoreductase (A-specific), encoded by g.29873.CDS.3455.
- 10-methyl-dodecanoyl-ACP + proton + Malonyl-[acyl-carrier protein] → 12-methyl-3-oxo-tetra-decanoyl-ACP + acyl carrier protein + carbon dioxide in the cytosol. 10-methyl-dodecanoyl-ACPmalonyl-[acyl-carrier-protein] C-acyltransferase (decarboxylating), encoded by g.29873.CDS.2819 and g.29873.CDS.2308.
- 12-methyl-3-oxo-tetra-decanoyl-ACP + proton + Nicotinamide adenine dinucleotide phosphate - reduced ⇌ 12-methyl-3-hydroxy-tetra-decanoyl-ACP + Nicotinamide adenine dinucleotide phosphate in the cytosol. 12-methyl-3-oxo-tetra-decanoyl-ACPNADP+ oxidoreductase, encoded by g.29873.CDS.340 or g.29873.CDS.3491 or g.29873.CDS.2973 or g.29873.CDS.266 or g.29873.CDS.168 or g.29873.CDS.2513.
- 12-methyl-3-hydroxy-tetra-decanoyl-ACP → 12-methyl-trans-tetra-dec-2-enoyl-ACP + Water in the cytosol. 12-methyl-3-hydroxy-tetra-decanoyl-ACP hydro-lyase, encoded by unknown gene.
- 12-methyl-trans-tetra-dec-2-enoyl-ACP + proton + Nicotinamide adenine dinucleotide - reduced → 12-methyl-tetra-decanoyl-ACP + Nicotinamide adenine dinucleotide in the cytosol. 12-methyl-trans-tetra-dec-2-enoyl-ACPNAD+ oxidoreductase (A-specific), encoded by g.29873.CDS.3455.
- 12-methyl-tetra-decanoyl-ACP + proton + Malonyl-[acyl-carrier protein] → 14-methyl-3-oxo-hexa-decanoyl-ACP + acyl carrier protein + carbon dioxide in the cytosol. 12-methyl-tetra-decanoyl-ACPmalonyl-[acyl-carrier-protein] C-acyltransferase (decarboxylating), encoded by g.29873.CDS.2819 and g.29873.CDS.2308.
- 14-methyl-3-oxo-hexa-decanoyl-ACP + proton + Nicotinamide adenine dinucleotide phosphate - reduced ⇌ 14-methyl-3-hydroxy-hexa-decanoyl-ACP + Nicotinamide adenine dinucleotide phosphate in the cytosol. 14-methyl-3-oxo-hexa-decanoyl-ACPNADP+ oxidoreductase, encoded by g.29873.CDS.168 or g.29873.CDS.2513 or g.29873.CDS.340 or g.29873.CDS.266 or g.29873.CDS.2973 or g.29873.CDS.3491.
- 14-methyl-3-hydroxy-hexa-decanoyl-ACP → 14-methyl-trans-hexa-dec-2-enoyl-ACP + Water in the cytosol. 14-methyl-3-hydroxy-hexa-decanoyl-ACP hydro-lyase, encoded by unknown gene.
- 14-methyl-trans-hexa-dec-2-enoyl-ACP + proton + Nicotinamide adenine dinucleotide - reduced → 14-methyl-hexa-decanoyl-ACP + Nicotinamide adenine dinucleotide in the cytosol. 14-methyl-trans-hexa-dec-2-enoyl-ACPNAD+ oxidoreductase (A-specific), encoded by g.29873.CDS.3455.
- proton + Nicotinamide adenine dinucleotide - reduced + trans-Dec-2-enoyl-[acyl-carrier protein] → Decanoyl-ACP (n-C10:0ACP) + Nicotinamide adenine dinucleotide in the cytosol. enoyl-[acyl-carrier-protein] reductase (NADH) (n-C10:0) (EC 2.3.1.-), encoded by g.29873.CDS.3455.
- Decanoyl-ACP (n-C10:0ACP) + proton + Malonyl-[acyl-carrier protein] → 3-Oxododecanoyl-[acyl-carrier protein] + acyl carrier protein + carbon dioxide in the cytosol. 3-oxoacyl-[acyl-carrier-protein] synthase (n-C12:0) (EC 2.3.1.86), encoded by g.29873.CDS.2819 and g.29873.CDS.2308.
- 3-Oxododecanoyl-[acyl-carrier protein] + proton + Nicotinamide adenine dinucleotide phosphate - reduced ⇌ (R)-3-Hydroxydodecanoyl-[acyl-carrier protein] + Nicotinamide adenine dinucleotide phosphate in the cytosol. 3-oxoacyl-[acyl-carrier-protein] reductase (n-C12:0) (EC 1.1.1.100, 2.3.1.-, 2.3.1.85), encoded by g.29873.CDS.168 or g.29873.CDS.2513 or g.29873.CDS.340 or g.29873.CDS.266 or g.29873.CDS.2973 or g.29873.CDS.3491.
- 10-methyl-trans-undec-2-enoyl-ACP + proton + Nicotinamide adenine dinucleotide - reduced → 10-methyl-undecanoyl-ACP + Nicotinamide adenine dinucleotide in the cytosol. 10-methyl-trans-undec-2-enoyl-ACPNAD+ oxidoreductase (A-specific), encoded by g.29873.CDS.3455.
- 10-methyl-undecanoyl-ACP + proton + Malonyl-[acyl-carrier protein] → 12-methyl-3-oxo-tridecanoyl-ACP + acyl carrier protein + carbon dioxide in the cytosol. 10-methyl-undecanoyl-ACPmalonyl-[acyl-carrier-protein] C-acyltransferase (decarboxylating), encoded by g.29873.CDS.2308 and g.29873.CDS.2819.
- 12-methyl-3-oxo-tridecanoyl-ACP + proton + Nicotinamide adenine dinucleotide phosphate - reduced ⇌ 12-methyl-3-hydroxy-tridecanoyl-ACP + Nicotinamide adenine dinucleotide phosphate in the cytosol. 12-methyl-3-oxo-tridecanoyl-ACPNADP+ oxidoreductase, encoded by g.29873.CDS.266 or g.29873.CDS.3491 or g.29873.CDS.2973 or g.29873.CDS.340 or g.29873.CDS.2513 or g.29873.CDS.168.
- proton + Nicotinamide adenine dinucleotide - reduced + trans-Dodec-2-enoyl-[acyl-carrier protein] → Dodecanoyl-ACP (n-C12:0ACP) + Nicotinamide adenine dinucleotide in the cytosol. enoyl-[acyl-carrier-protein] reductase (NADH) (n-C12:0) (EC 2.3.1.-), encoded by g.29873.CDS.3455.
- proton + Nicotinamide adenine dinucleotide - reduced + trans-3-cis-5-dodecenoyl-[acyl-carrier protein] → cis-dodec-5-enoyl-[acyl-carrier protein] (n-C12:1) + Nicotinamide adenine dinucleotide in the cytosol. enoyl-[acyl-carrier-protein] reductase (NADH) (n-C12:1) (EC 1.3.1.9), no gene assigned.
- cis-dodec-5-enoyl-[acyl-carrier protein] (n-C12:1) + proton + Malonyl-[acyl-carrier protein] → 3-oxo-cis-myristol-7-eoyl-[acyl-carrier protein] + acyl carrier protein + carbon dioxide in the cytosol. 3-oxoacyl-[acyl-carrier-protein] synthase (n-C14:1) (EC 2.3.1.41), no gene assigned.
- 12-methyl-trans-tridec-2-enoyl-ACP + proton + Nicotinamide adenine dinucleotide - reduced → 12-methyl-tridecanoyl-ACP + Nicotinamide adenine dinucleotide in the cytosol. 12-methyl-trans-tridec-2-enoyl-ACPNAD+ oxidoreductase (A-specific), encoded by g.29873.CDS.3455.
- 12-methyl-tridecanoyl-ACP + proton + Malonyl-[acyl-carrier protein] → 14-methyl-3-oxo-pentadecanoyl-ACP + acyl carrier protein + carbon dioxide in the cytosol. 12-methyl-tridecanoyl-ACPmalonyl-[acyl-carrier-protein] C-acyltransferase (decarboxylating), encoded by g.29873.CDS.2819 and g.29873.CDS.2308.
- 14-methyl-3-oxo-pentadecanoyl-ACP + proton + Nicotinamide adenine dinucleotide phosphate - reduced ⇌ 14-methyl-3-hydroxy-pentadecanoyl-ACP + Nicotinamide adenine dinucleotide phosphate in the cytosol. 14-methyl-3-oxo-pentadecanoyl-ACPNADP+ oxidoreductase, encoded by g.29873.CDS.168 or g.29873.CDS.2513 or g.29873.CDS.340 or g.29873.CDS.2973 or g.29873.CDS.3491 or g.29873.CDS.266.
- proton + Nicotinamide adenine dinucleotide - reduced + trans-Tetradec-2-enoyl-[acyl-carrier protein] → Myristoyl-ACP (n-C14:0ACP) + Nicotinamide adenine dinucleotide in the cytosol. enoyl-[acyl-carrier-protein] reductase (NADH) (n-C14:0) (EC 2.3.1.-), encoded by g.29873.CDS.3455.
- proton + Malonyl-[acyl-carrier protein] + Myristoyl-ACP (n-C14:0ACP) → 3-Oxohexadecanoyl-[acyl-carrier protein] + acyl carrier protein + carbon dioxide in the cytosol. 3-oxoacyl-[acyl-carrier-protein] synthase (n-C16:0) (EC 2.3.1.86), encoded by g.29873.CDS.2308 and g.29873.CDS.2819.
- 3-Oxohexadecanoyl-[acyl-carrier protein] + proton + Nicotinamide adenine dinucleotide phosphate - reduced ⇌ R-3-hydroxypalmitoyl-[acyl-carrier protein] + Nicotinamide adenine dinucleotide phosphate in the cytosol. 3-oxoacyl-[acyl-carrier-protein] reductase (n-C16:0) (EC 1.1.1.100, 2.3.1.-, 2.3.1.85), encoded by g.29873.CDS.168 or g.29873.CDS.2513 or g.29873.CDS.340 or g.29873.CDS.3491 or g.29873.CDS.2973 or g.29873.CDS.266.
- 2 proton + Malonyl-[acyl-carrier protein] + Myristoyl-ACP (n-C14:0ACP) + Nicotinamide adenine dinucleotide phosphate - reduced → R-3-hydroxypalmitoyl-[acyl-carrier protein] + acyl carrier protein + carbon dioxide + Nicotinamide adenine dinucleotide phosphate in the cytosol. 3-hydroxy-palmetoyl-ACP synthesis, no gene assigned.
- proton + Nicotinamide adenine dinucleotide - reduced + trans-3-cis-7-myristoleoyl-[acyl-carrier protein] → Nicotinamide adenine dinucleotide + cis-tetradec-7-enoyl-[acyl-carrier protein] (n-C14:1) in the cytosol. enoyl-[acyl-carrier-protein] reductase (NADH) (n-C14:1) (EC 1.3.1.9), no gene assigned.
- proton + Malonyl-[acyl-carrier protein] + cis-tetradec-7-enoyl-[acyl-carrier protein] (n-C14:1) → 3-oxo-cis-palm-9-eoyl-[acyl-carrier protein] + acyl carrier protein + carbon dioxide in the cytosol. 3-oxoacyl-[acyl-carrier-protein] synthase (n-C16:1) (EC 2.3.1.41), no gene assigned.
- 14-methyl-trans-pentadec-2-enoyl-ACP + proton + Nicotinamide adenine dinucleotide - reduced → 14-methyl-pentadecanoyl-ACP + Nicotinamide adenine dinucleotide in the cytosol. 14-methyl-trans-pentadec-2-enoyl-ACPNAD+ oxidoreductase (A-specific), encoded by g.29873.CDS.3455.
- proton + Nicotinamide adenine dinucleotide - reduced + trans-Hexadec-2-enoyl-[acyl-carrier protein] → Nicotinamide adenine dinucleotide + Palmitoyl-ACP (n-C16:0ACP) in the cytosol. enoyl-[acyl-carrier-protein] reductase (NADH) (n-C16:0) (EC 1.3.1.9), encoded by g.29873.CDS.3455.
- proton + Malonyl-[acyl-carrier protein] + Palmitoyl-ACP (n-C16:0ACP) → 3-Oxooctadecanoyl-[acyl-carrier protein] + acyl carrier protein + carbon dioxide in the cytosol. 3-oxoacyl-[acyl-carrier-protein] synthase (n-C18:0) (EC 2.3.1.41), encoded by g.29873.CDS.2308 and g.29873.CDS.2819.
- 3-Oxooctadecanoyl-[acyl-carrier protein] + proton + Nicotinamide adenine dinucleotide phosphate - reduced ⇌ (R)-3-Hydroxyoctadecanoyl-[acyl-carrier protein] + Nicotinamide adenine dinucleotide phosphate in the cytosol. 3-oxoacyl-[acyl-carrier-protein] reductase (n-C18:0) (EC 1.1.1.100), encoded by g.29873.CDS.168 or g.29873.CDS.2513 or g.29873.CDS.340 or g.29873.CDS.266 or g.29873.CDS.2973 or g.29873.CDS.3491.
- proton + Nicotinamide adenine dinucleotide - reduced + trans-3-cis-9-palmitoleoyl-[acyl-carrier protein] → cis-hexadec-9-enoyl-[acyl-carrier protein] (n-C16:1) + Nicotinamide adenine dinucleotide in the cytosol. enoyl-[acyl-carrier-protein] reductase (NADH) (n-C16:1) (EC 1.3.1.9), no gene assigned.
- proton + cis-hexadec-9-enoyl-[acyl-carrier protein] (n-C16:1) + Malonyl-[acyl-carrier protein] → 3-oxo-cis-vacc-11-enoyl-[acyl-carrier protein] + acyl carrier protein + carbon dioxide in the cytosol. 3-oxoacyl-[acyl-carrier-protein] synthase (n-C18:1) (EC 2.3.1.179), no gene assigned.
- proton + Nicotinamide adenine dinucleotide - reduced + trans-octadec-2-enoyl-[acyl-carrier protein] → Nicotinamide adenine dinucleotide + Octadecanoyl-ACP (n-C18:0ACP) in the cytosol. enoyl-[acyl-carrier-protein] reductase (NADH) (n-C18:0) (EC 1.3.1.9), encoded by g.29873.CDS.3455.
- proton + Nicotinamide adenine dinucleotide - reduced + trans-3-cis-11-vacceoyl-[acyl-carrier protein] → Nicotinamide adenine dinucleotide + cis-octadec-11-enoyl-[acyl-carrier protein] (n-C18:1) in the cytosol. enoyl-[acyl-carrier-protein] reductase (NADH) (n-C18:1) (EC 1.3.1.9), no gene assigned.
- But-2-enoyl-[acyl-carrier protein] + proton + Nicotinamide adenine dinucleotide - reduced → Butyryl-ACP (n-C4:0ACP) + Nicotinamide adenine dinucleotide in the cytosol. enoyl-[acyl-carrier-protein] reductase (NADH) (n-C4:0) (EC 2.3.1.-), encoded by g.29873.CDS.3455.
- Butyryl-ACP (n-C4:0ACP) + proton + Malonyl-[acyl-carrier protein] → 3-Oxohexanoyl-[acyl-carrier protein] + acyl carrier protein + carbon dioxide in the cytosol. 3-oxoacyl-[acyl-carrier-protein] synthase (n-C6:0) (EC 2.3.1.86), encoded by g.29873.CDS.2308 and g.29873.CDS.2819.
- 3-Oxohexanoyl-[acyl-carrier protein] + proton + Nicotinamide adenine dinucleotide phosphate - reduced ⇌ (R)-3-Hydroxyhexanoyl-[acyl-carrier protein] + Nicotinamide adenine dinucleotide phosphate in the cytosol. 3-oxoacyl-[acyl-carrier-protein] reductase (n-C6:0) (EC 1.1.1.100, 2.3.1.-, 2.3.1.85), encoded by g.29873.CDS.340 or g.29873.CDS.266 or g.29873.CDS.2973 or g.29873.CDS.3491 or g.29873.CDS.168 or g.29873.CDS.2513.
- 4-methyl-trans-pent-2-enoyl-ACP + proton + Nicotinamide adenine dinucleotide - reduced → 4-methyl-pentanoyl-ACP + Nicotinamide adenine dinucleotide in the cytosol. 4-methyl-trans-pent-2-enoyl-ACPNAD+ oxidoreductase (A-specific), encoded by g.29873.CDS.3455.
- 4-methyl-pentanoyl-ACP + proton + Malonyl-[acyl-carrier protein] → 6-methyl-3-oxo-heptanoyl-ACP + acyl carrier protein + carbon dioxide in the cytosol. 4-methyl-pentanoyl-ACPmalonyl-[acyl-carrier-protein] C-acyltransferase (decarboxylating), encoded by g.29873.CDS.2308 and g.29873.CDS.2819.
- 6-methyl-3-oxo-heptanoyl-ACP + proton + Nicotinamide adenine dinucleotide phosphate - reduced ⇌ 6-methyl-3-hydroxy-heptanoyl-ACP + Nicotinamide adenine dinucleotide phosphate in the cytosol. 6-methyl-3-oxo-heptanoyl-ACPNADP+ oxidoreductase, encoded by g.29873.CDS.340 or g.29873.CDS.3491 or g.29873.CDS.2973 or g.29873.CDS.266 or g.29873.CDS.168 or g.29873.CDS.2513.
- proton + Nicotinamide adenine dinucleotide - reduced + trans-Hex-2-enoyl-[acyl-carrier protein] → Hexanoyl-ACP (n-C6:0ACP) + Nicotinamide adenine dinucleotide in the cytosol. enoyl-[acyl-carrier-protein] reductase (NADH) (n-C6:0) (EC 2.3.1.-), encoded by g.29873.CDS.3455.
- proton + Hexanoyl-ACP (n-C6:0ACP) + Malonyl-[acyl-carrier protein] → 3-Oxooctanoyl-[acyl-carrier protein] + acyl carrier protein + carbon dioxide in the cytosol. 3-oxoacyl-[acyl-carrier-protein] synthase (n-C8:0) (EC 2.3.1.86), encoded by g.29873.CDS.2308 and g.29873.CDS.2819.
- 3-Oxooctanoyl-[acyl-carrier protein] + proton + Nicotinamide adenine dinucleotide phosphate - reduced ⇌ (R)-3-Hydroxyoctanoyl-[acyl-carrier protein] + Nicotinamide adenine dinucleotide phosphate in the cytosol. 3-oxoacyl-[acyl-carrier-protein] reductase (n-C8:0) (EC 1.1.1.100, 2.3.1.-, 2.3.1.85), encoded by g.29873.CDS.168 or g.29873.CDS.2513 or g.29873.CDS.340 or g.29873.CDS.3491 or g.29873.CDS.2973 or g.29873.CDS.266.
- 6-methyl-trans-hept-2-enoyl-ACP + proton + Nicotinamide adenine dinucleotide - reduced → 6-methyl-heptanoyl-ACP + Nicotinamide adenine dinucleotide in the cytosol. 6-methyl-trans-hept-2-enoyl-ACPNAD+ oxidoreductase (A-specific), encoded by g.29873.CDS.3455.
- 6-methyl-heptanoyl-ACP + proton + Malonyl-[acyl-carrier protein] → 8-methyl-3-oxo-nonanoyl-ACP + acyl carrier protein + carbon dioxide in the cytosol. 6-methyl-heptanoyl-ACPmalonyl-[acyl-carrier-protein] C-acyltransferase (decarboxylating), encoded by g.29873.CDS.2308 and g.29873.CDS.2819.
- 8-methyl-3-oxo-nonanoyl-ACP + proton + Nicotinamide adenine dinucleotide phosphate - reduced ⇌ 8-methyl-3-hydroxy-nonanoyl-ACP + Nicotinamide adenine dinucleotide phosphate in the cytosol. 8-methyl-3-oxo-nonanoyl-ACPNADP+ oxidoreductase, encoded by g.29873.CDS.2513 or g.29873.CDS.168 or g.29873.CDS.266 or g.29873.CDS.2973 or g.29873.CDS.3491 or g.29873.CDS.340.
- proton + Nicotinamide adenine dinucleotide - reduced + trans-Oct-2-enoyl-[acyl-carrier protein] → Nicotinamide adenine dinucleotide + Octanoyl-ACP (n-C8:0ACP) in the cytosol. enoyl-[acyl-carrier-protein] reductase (NADH) (n-C8:0) (EC 2.3.1.-), encoded by g.29873.CDS.3455.
- proton + Malonyl-[acyl-carrier protein] + Octanoyl-ACP (n-C8:0ACP) → 3-Oxodecanoyl-[acyl-carrier protein] + acyl carrier protein + carbon dioxide in the cytosol. 3-oxoacyl-[acyl-carrier-protein] synthase (n-C10:0) (EC 2.3.1.86), encoded by g.29873.CDS.2308 and g.29873.CDS.2819.
- 3-Oxodecanoyl-[acyl-carrier protein] + proton + Nicotinamide adenine dinucleotide phosphate - reduced ⇌ (R)-3-Hydroxydecanoyl-[acyl-carrier protein] + Nicotinamide adenine dinucleotide phosphate in the cytosol. 3-oxoacyl-[acyl-carrier-protein] reductase (n-C10:0) (EC 1.1.1.100, 2.3.1.-, 2.3.1.85), encoded by g.29873.CDS.340 or g.29873.CDS.3491 or g.29873.CDS.2973 or g.29873.CDS.266 or g.29873.CDS.168 or g.29873.CDS.2513.
- 8-methyl-trans-non-2-enoyl-ACP + proton + Nicotinamide adenine dinucleotide - reduced → 8-methyl-nonanoyl-ACP + Nicotinamide adenine dinucleotide in the cytosol. 8-methyl-trans-non-2-enoyl-ACPNAD+ oxidoreductase (A-specific), encoded by g.29873.CDS.3455.
- 8-methyl-nonanoyl-ACP + proton + Malonyl-[acyl-carrier protein] → 10-methyl-3-oxo-undecanoyl-ACP + acyl carrier protein + carbon dioxide in the cytosol. 8-methyl-nonanoyl-ACPmalonyl-[acyl-carrier-protein] C-acyltransferase (decarboxylating), encoded by g.29873.CDS.2308 and g.29873.CDS.2819.
- 10-methyl-3-oxo-undecanoyl-ACP + proton + Nicotinamide adenine dinucleotide phosphate - reduced ⇌ 10-methyl-3-hydroxy-undecanoyl-ACP + Nicotinamide adenine dinucleotide phosphate in the cytosol. 10-methyl-3-oxo-undecanoyl-ACPNADP+ oxidoreductase, encoded by g.29873.CDS.3491 or g.29873.CDS.2973 or g.29873.CDS.266 or g.29873.CDS.340 or g.29873.CDS.2513 or g.29873.CDS.168.
- Acetyl-ACP + proton + Malonyl-[acyl-carrier protein] → acyl carrier protein + Acetoacetyl-ACP + carbon dioxide in the cytosol. beta-ketoacyl-ACP synthase (EC 2.3.1.-, 2.3.1.179, 2.3.1.180), encoded by g.29873.CDS.2819 and g.29873.CDS.2308.
- Acetoacetyl-ACP + proton + Nicotinamide adenine dinucleotide phosphate - reduced ⇌ (3R)-3-Hydroxyacyl-[acyl-carrier protein] + Nicotinamide adenine dinucleotide phosphate in the cytosol. 3-oxoacyl-[acyl-carrier-protein] reductase (n-C4:0) (EC 1.1.1.100), encoded by g.29873.CDS.2513 or g.29873.CDS.168 or g.29873.CDS.3491 or g.29873.CDS.2973 or g.29873.CDS.266 or g.29873.CDS.340.
- arachidyl coenzyme A + Water ⇌ arachidate + Coenzyme A + proton in the cytosol. Palmitoyl Coenzyme A Hydrolase, encoded by g.29873.CDS.746.

Genes: g.29873.CDS.340, g.29873.CDS.3491, g.29873.CDS.2973, g.29873.CDS.266, g.29873.CDS.168, g.29873.CDS.2513, g.29873.CDS.2308, g.29873.CDS.2819, g.29873.CDS.3455, g.29873.CDS.746